iJL197 (jclachance/iJL208): Inorganic Ion Transport and Metabolism
Organism: an organism or community that the file does not name
14 reactions and 10 genes.

1. Cobalt transport via ABC system (COabc)
   ATP [cytosol] + Co2+ [extracellular space] + H2O [cytosol] -> ADP [cytosol] + Co2+ [cytosol] + H+ [cytosol] + Phosphate [cytosol]
   Genes: Mfl152 and Mfl153 and cbiQ

2. chlorideion transport out via diffusion (Clt)
   Chloride [extracellular space] <-> Chloride [cytosol]

3. Copper export via ATPase (Cut1), EC 3.6.3, 3.6.3.4
   ATP [cytosol] + Cu2+ [cytosol] + H2O [cytosol] -> ADP [cytosol] + Cu2+ [extracellular space] + H+ [cytosol] + Phosphate [cytosol]
   Genes: mgtA Closed in the default model.

4. iron (III) transport via ABC system (FE3abc), EC 3.6.3.30
   ATP [cytosol] + Fe3+ [extracellular space] + H2O [cytosol] -> ADP [cytosol] + Fe3+ [cytosol] + H+ [cytosol] + Phosphate [cytosol]

5. potassium reversible transport  via proton symport (Kt2r)
   H+ [extracellular space] + potassium [extracellular space] <-> H+ [cytosol] + potassium [cytosol]
   Genes: Mfl165 and Mfl164

6. magnesium transport via ABC system (MG2abc), EC 3.6.3.2
   ATP [cytosol] + H2O [cytosol] + magnesium [extracellular space] -> ADP [cytosol] + H+ [cytosol] + magnesium [cytosol] + Phosphate [cytosol]
   Genes: Mfl217 or mgtA or mgtA

7. Ammonia reversible transport (NH4t)
   Ammonium [extracellular space] <-> Ammonium [cytosol]

8. phosphate transport via ABC system (PIabc), EC 3.6.3.27
   ATP [cytosol] + H2O [cytosol] + Phosphate [extracellular space] -> ADP [cytosol] + H+ [cytosol] + 2 Phosphate [cytosol]
   Genes: Mfl233 and Mfl234 and pstB

9. Zinc transport via ABC system (ZNabc), EC 3.6.3.5
   ATP [cytosol] + H2O [cytosol] + Zinc [extracellular space] -> ADP [cytosol] + H+ [cytosol] + Phosphate [cytosol] + Zinc [cytosol]

10. Calcium transport (ca2t)
   Calcium [extracellular space] <-> Calcium [cytosol]

11. Mn2+ transport (mn2t)
   Mn2+ [extracellular space] <-> Mn2+ [cytosol]

12. Molybdate transport (mobdt)
   Molybdate [extracellular space] <-> Molybdate [cytosol]

13. Sodium transport (na1t)
   Sodium [extracellular space] <-> Sodium [cytosol]

14. Nickel transport (ni2t)
   Nickel [extracellular space] <-> Nickel [cytosol]
   Genes: Mfl217

Genes: Mfl152, Mfl153, cbiQ, mgtA, Mfl165, Mfl164, Mfl217, Mfl233, Mfl234, pstB